Gut microbiome atlas model msp_0732: Lysine degradation
Organism: Clostridiales bacterium CIM:MAG 442 (metagenomic species pangenome msp_0732)
3 reactions.
The model file names no subsystems; reactions are grouped by the subsystem or pathway that their identifiers have in BiGG, VMH, KEGG or MetaCyc, so a group may be only a fragment of its pathway.

1. L-Lysine carboxy-lyase (rxn00322), EC 4.1.1.18
   L-Lysine + H+ → CO2 + Cadaverine  (cytosol)

2. 4-Trimethylammoniobutanal:NAD+ 1-oxidoreductase (rxn02350), EC 1.2.1.3, 1.2.1.47
   H2O + NAD + 4-Trimethylammoniobutanal → NADH + 2 H+ + gamma-butyrobetaine  (cytosol)

3. 5,10-Methylenetetrahydrofolate:glycine hydroxymethyltransferase (rxn02351), EC 2.1.2.1, 4.1.2.-
   Glycine + 4-Trimethylammoniobutanal ⇌ 3-Hydroxy-N6,N6,N6-trimethyl-L-lysine  (cytosol)